Pathway: Biosynthesis of amino acids - Geoalkalibacter subterraneus
KEGG pathway gsb01230
Organism: Geoalkalibacter subterraneus (Prokaryotes > Bacteria > Thermodesulfobacteriota > Geoalkalibacter)
The steps and any description are KEGG's general ones. This genome's genes are matched to them by orthology.
Class: Pathway map

Valine/isoleucine biosynthesis, pyruvate => valine / 2-oxobutanoate => isoleucine (module M00019, complete in this genome)
Step 1: Pyruvate => (S)-2-Acetolactate. (S)-2-Acetolactate + CO2 <=> 2 Pyruvate (R00226, EC 2.2.1.6). Catalysed by acetolactate synthase I/II/III large subunit: GSUB_08785, GSUB_10925, GSUB_12790; acetolactate synthase I/III small subunit: GSUB_10920.
Step 2: (S)-2-Acetolactate <=> 3-Hydroxy-3-methyl-2-oxobutanoic acid (R05071, EC 1.1.1.86). Catalysed by ketol-acid reductoisomerase: GSUB_10915.
Step 3: 3-Hydroxy-3-methyl-2-oxobutanoic acid => (R)-2,3-Dihydroxy-3-methylbutanoate. (R)-2,3-Dihydroxy-3-methylbutanoate + NADP+ <=> 3-Hydroxy-3-methyl-2-oxobutanoic acid + NADPH + H+ (R04440, EC 1.1.1.86). Catalysed by ketol-acid reductoisomerase: GSUB_10915.
* Alternative to steps 2-3: (S)-2-Acetolactate => (R)-2,3-Dihydroxy-3-methylbutanoate. (R)-2,3-Dihydroxy-3-methylbutanoate + NADP+ <=> (S)-2-Acetolactate + NADPH + H+ (R04439, EC 1.1.1.86). Catalysed by ketol-acid reductoisomerase: GSUB_10915.
Step 4: (R)-2,3-Dihydroxy-3-methylbutanoate => 3-Methyl-2-oxobutanoic acid. (R)-2,3-Dihydroxy-3-methylbutanoate <=> 3-Methyl-2-oxobutanoic acid + H2O (R04441, EC 4.2.1.9). Catalysed by dihydroxy-acid dehydratase: GSUB_10930.
Step 5: 3-Methyl-2-oxobutanoic acid <=> L-Valine. L-Valine + 2-Oxoglutarate <=> 3-Methyl-2-oxobutanoic acid + L-Glutamate (R01214, EC 2.6.1.42). Catalysed by branched-chain amino acid aminotransferase: GSUB_01955, GSUB_04405.
Step 6: New starting compound: 2-Oxobutanoate => (S)-2-Aceto-2-hydroxybutanoate. Pyruvate + 2-Oxobutanoate <=> (S)-2-Aceto-2-hydroxybutanoate + CO2 (R08648, EC 2.2.1.6). Catalysed by acetolactate synthase I/II/III large subunit: GSUB_08785, GSUB_10925, GSUB_12790; acetolactate synthase I/III small subunit: GSUB_10920.
Step 7: (S)-2-Aceto-2-hydroxybutanoate <=> (R)-3-Hydroxy-3-methyl-2-oxopentanoate (R05069, EC 1.1.1.86). Catalysed by ketol-acid reductoisomerase: GSUB_10915.
Step 8: (R)-3-Hydroxy-3-methyl-2-oxopentanoate => (R)-2,3-Dihydroxy-3-methylpentanoate. (R)-2,3-Dihydroxy-3-methylpentanoate + NADP+ <=> (R)-3-Hydroxy-3-methyl-2-oxopentanoate + NADPH + H+ (R05068, EC 1.1.1.86). Catalysed by ketol-acid reductoisomerase: GSUB_10915.
Step 9: (R)-2,3-Dihydroxy-3-methylpentanoate => (S)-3-Methyl-2-oxopentanoic acid. (R)-2,3-Dihydroxy-3-methylpentanoate <=> (S)-3-Methyl-2-oxopentanoic acid + H2O (R05070, EC 4.2.1.9). Catalysed by dihydroxy-acid dehydratase: GSUB_10930.
Step 10: (S)-3-Methyl-2-oxopentanoic acid <=> L-Isoleucine. L-Isoleucine + 2-Oxoglutarate <=> (S)-3-Methyl-2-oxopentanoic acid + L-Glutamate (R02199, EC 2.6.1.42). Catalysed by branched-chain amino acid aminotransferase: GSUB_01955, GSUB_04405.

Lysine biosynthesis, DAP aminotransferase pathway, aspartate => lysine (module M00527, complete in this genome)
Step 1: L-Aspartate => 4-Phospho-L-aspartate. ATP + L-Aspartate <=> ADP + 4-Phospho-L-aspartate (R00480, EC 2.7.2.4). Catalysed by aspartate kinase: GSUB_12345.
Step 2: 4-Phospho-L-aspartate => L-Aspartate 4-semialdehyde. L-Aspartate 4-semialdehyde + Orthophosphate + NADP+ <=> 4-Phospho-L-aspartate + NADPH + H+ (R02291, EC 1.2.1.11). Catalysed by aspartate-semialdehyde dehydrogenase: GSUB_10885, GSUB_13595.
Step 3: L-Aspartate 4-semialdehyde => (2S,4S)-4-Hydroxy-2,3,4,5-tetrahydrodipicolinate. L-Aspartate 4-semialdehyde + Pyruvate <=> (2S,4S)-4-Hydroxy-2,3,4,5-tetrahydrodipicolinate + H2O (R10147, EC 4.3.3.7). Catalysed by 4-hydroxy-tetrahydrodipicolinate synthase: GSUB_03000.
Step 4: (2S,4S)-4-Hydroxy-2,3,4,5-tetrahydrodipicolinate => 2,3,4,5-Tetrahydrodipicolinate. 2,3,4,5-Tetrahydrodipicolinate + NAD+ + H2O <=> (2S,4S)-4-Hydroxy-2,3,4,5-tetrahydrodipicolinate + NADH + H+ (R04198, EC 1.17.1.8). Catalysed by 4-hydroxy-tetrahydrodipicolinate reductase: GSUB_02995. Alternatively: 2,3,4,5-Tetrahydrodipicolinate + NADP+ + H2O <=> (2S,4S)-4-Hydroxy-2,3,4,5-tetrahydrodipicolinate + NADPH + H+ (R04199, EC 1.17.1.8). Catalysed by 4-hydroxy-tetrahydrodipicolinate reductase: GSUB_02995.
Step 5: 2,3,4,5-Tetrahydrodipicolinate => LL-2,6-Diaminoheptanedioate. LL-2,6-Diaminoheptanedioate + 2-Oxoglutarate <=> 2,3,4,5-Tetrahydrodipicolinate + L-Glutamate + H2O (R07613, EC 2.6.1.83). Catalysed by LL-diaminopimelate aminotransferase: GSUB_02990.
Step 6: LL-2,6-Diaminoheptanedioate <=> meso-2,6-Diaminoheptanedioate (R02735, EC 5.1.1.7). Catalysed by diaminopimelate epimerase: GSUB_02280.
Step 7: meso-2,6-Diaminoheptanedioate => L-Lysine. meso-2,6-Diaminoheptanedioate <=> L-Lysine + CO2 (R00451, EC 4.1.1.20). Catalysed by diaminopimelate decarboxylase: GSUB_03005.

Methionine biosynthesis, aspartate => homoserine => methionine (module M00017, complete in this genome)
Step 1: L-Aspartate => 4-Phospho-L-aspartate. Reaction R00480 (GSUB_12345), as in step 1 of module M00527.
Step 2: 4-Phospho-L-aspartate => L-Aspartate 4-semialdehyde. Reaction R02291 (GSUB_10885, GSUB_13595), as in step 2 of module M00527.
Step 3: L-Aspartate 4-semialdehyde => L-Homoserine. L-Homoserine + NAD+ <=> L-Aspartate 4-semialdehyde + NADH + H+ (R01773, EC 1.1.1.3). Catalysed by homoserine dehydrogenase: GSUB_07725. Alternatively: L-Homoserine + NADP+ <=> L-Aspartate 4-semialdehyde + NADPH + H+ (R01775, EC 1.1.1.3). Catalysed by homoserine dehydrogenase: GSUB_07725.
Step 4: L-Homoserine => O-Succinyl-L-homoserine. Succinyl-CoA + L-Homoserine <=> CoA + O-Succinyl-L-homoserine (R01777, EC 2.3.1.46). Catalysed by homoserine O-acetyltransferase/O-succinyltransferase: metX (GSUB_02430).
Step 5: O-Succinyl-L-homoserine => L-Cystathionine. O-Succinyl-L-homoserine + L-Cysteine <=> L-Cystathionine + Succinate (R03260, EC 2.5.1.48). Catalysed by cystathionine gamma-synthase: GSUB_02440.
Step 6: From the product of step 3: L-Homoserine => O-Phospho-L-homoserine. Reaction R01771. No gene is listed for this step.
Step 7: O-Phospho-L-homoserine => L-Cystathionine. Reaction R13363. No gene is listed for this step.
Step 8: L-Cystathionine => L-Homocysteine. L-Cystathionine + H2O <=> L-Homocysteine + Ammonia + Pyruvate (R01286, EC 4.4.1.13). Catalysed by cysteine-S-conjugate beta-lyase: GSUB_02435.
Step 9: L-Homocysteine => L-Methionine. 5-Methyltetrahydrofolate + L-Homocysteine <=> Tetrahydrofolate + L-Methionine (R00946, EC 2.1.1.13). Catalysed by 5-methyltetrahydrofolate--homocysteine methyltransferase: GSUB_02800; methionine synthase / methylenetetrahydrofolate reductase (NADH): GSUB_01580.

Shikimate pathway, phosphoenolpyruvate + erythrose-4P => chorismate (module M00022, complete in this genome)
Step 1: Phosphoenolpyruvate + D-Erythrose 4-phosphate => 2-Dehydro-3-deoxy-D-arabino-heptonate 7-phosphate. Phosphoenolpyruvate + D-Erythrose 4-phosphate + H2O <=> 2-Dehydro-3-deoxy-D-arabino-heptonate 7-phosphate + Orthophosphate (R01826, EC 2.5.1.54). Catalysed by 3-deoxy-7-phosphoheptulonate synthase: GSUB_11750; 3-deoxy-7-phosphoheptulonate synthase: GSUB_03640, GSUB_15950.
Step 2: 2-Dehydro-3-deoxy-D-arabino-heptonate 7-phosphate => 3-Dehydroquinate. 2-Dehydro-3-deoxy-D-arabino-heptonate 7-phosphate <=> 3-Dehydroquinate + Orthophosphate (R03083, EC 4.2.3.4). Catalysed by 3-dehydroquinate synthase: GSUB_05080.
Step 3: 3-Dehydroquinate => 3-Dehydroshikimate. 3-Dehydroquinate <=> 3-Dehydroshikimate + H2O (R03084, EC 4.2.1.10). Catalysed by 3-dehydroquinate dehydratase II: GSUB_05095.
Step 4: 3-Dehydroshikimate => Shikimate. Shikimate + NADP+ <=> 3-Dehydroshikimate + NADPH + H+ (R02413, EC 1.1.1.25). Catalysed by shikimate dehydrogenase: GSUB_04970.
Step 5: Shikimate => Shikimate 3-phosphate. ATP + Shikimate <=> ADP + Shikimate 3-phosphate (R02412, EC 2.7.1.71). Catalysed by shikimate kinase: GSUB_03680, GSUB_05075.
Step 6: Shikimate 3-phosphate => 5-O-(1-Carboxyvinyl)-3-phosphoshikimate. Phosphoenolpyruvate + Shikimate 3-phosphate <=> Orthophosphate + 5-O-(1-Carboxyvinyl)-3-phosphoshikimate (R03460, EC 2.5.1.19). Catalysed by 3-phosphoshikimate 1-carboxyvinyltransferase: GSUB_10790.
Step 7: 5-O-(1-Carboxyvinyl)-3-phosphoshikimate => Chorismate. 5-O-(1-Carboxyvinyl)-3-phosphoshikimate <=> Chorismate + Orthophosphate (R01714, EC 4.2.3.5). Catalysed by chorismate synthase: GSUB_01930.

Glycolysis, core module involving three-carbon compounds (module M00002, complete in this genome)
Step 1: Glycerone phosphate <=> D-Glyceraldehyde 3-phosphate. D-Glyceraldehyde 3-phosphate <=> Glycerone phosphate (R01015, EC 5.3.1.1). Catalysed by triosephosphate isomerase (TIM): tpiA (GSUB_09410).
Step 2: D-Glyceraldehyde 3-phosphate <=> 3-Phospho-D-glyceroyl phosphate. D-Glyceraldehyde 3-phosphate + Orthophosphate + NAD+ <=> 3-Phospho-D-glyceroyl phosphate + NADH + H+ (R01061, EC 1.2.1.12). Catalysed by glyceraldehyde 3-phosphate dehydrogenase (phosphorylating): GSUB_09400, GSUB_13265.
Step 3: 3-Phospho-D-glyceroyl phosphate <=> 3-Phospho-D-glycerate. ATP + 3-Phospho-D-glycerate <=> ADP + 3-Phospho-D-glyceroyl phosphate (R01512, EC 2.7.2.3). Catalysed by phosphoglycerate kinase: pgk (GSUB_09405).
* Alternative to steps 2-3: D-Glyceraldehyde 3-phosphate => 3-Phospho-D-glycerate. D-Glyceraldehyde 3-phosphate + H2O + 2 Oxidized ferredoxin <=> 3-Phospho-D-glycerate + 2 H+ + 2 Reduced ferredoxin (R07159, EC 1.2.7.6). Catalysed by glyceraldehyde-3-phosphate dehydrogenase (ferredoxin): GSUB_04300.
Step 4: 3-Phospho-D-glycerate <=> 2-Phospho-D-glycerate. 2-Phospho-D-glycerate <=> 3-Phospho-D-glycerate (R01518, EC 5.4.2.12). Catalysed by 2,3-bisphosphoglycerate-independent phosphoglycerate mutase: GSUB_02070; 2,3-bisphosphoglycerate-independent phosphoglycerate mutase: GSUB_06810.
Step 5: 2-Phospho-D-glycerate <=> Phosphoenolpyruvate. 2-Phospho-D-glycerate <=> Phosphoenolpyruvate + H2O (R00658, EC 4.2.1.11). Catalysed by enolase 1/2/3: eno (GSUB_10520).
Step 6: Phosphoenolpyruvate => Pyruvate. ATP + Pyruvate <=> ADP + Phosphoenolpyruvate (R00200, EC 2.7.1.40). Catalysed by pyruvate kinase: GSUB_00070.

Tryptophan biosynthesis, chorismate => tryptophan (module M00023, complete in this genome)
Step 1: Chorismate => Anthranilate. Chorismate + Ammonia <=> Anthranilate + Pyruvate + H2O (R00985, EC 4.1.3.27). Catalysed by anthranilate synthase component I: GSUB_12505; anthranilate synthase component II: GSUB_12500. Alternatively: Chorismate + L-Glutamine <=> Anthranilate + Pyruvate + L-Glutamate (R00986, EC 4.1.3.27). Catalysed by anthranilate synthase component I: GSUB_12505; anthranilate synthase component II: GSUB_12500.
Step 2: Anthranilate => N-(5-Phospho-D-ribosyl)anthranilate. N-(5-Phospho-D-ribosyl)anthranilate + Diphosphate <=> Anthranilate + 5-Phospho-alpha-D-ribose 1-diphosphate (R01073, EC 2.4.2.18). Catalysed by anthranilate phosphoribosyltransferase: GSUB_12495.
Step 3: N-(5-Phospho-D-ribosyl)anthranilate <=> 1-(2-Carboxyphenylamino)-1-deoxy-D-ribulose 5-phosphate (R03509, EC 5.3.1.24). Catalysed by phosphoribosylanthranilate isomerase: GSUB_12480.
Step 4: 1-(2-Carboxyphenylamino)-1-deoxy-D-ribulose 5-phosphate => Indoleglycerol phosphate. 1-(2-Carboxyphenylamino)-1-deoxy-D-ribulose 5-phosphate <=> Indoleglycerol phosphate + CO2 + H2O (R03508, EC 4.1.1.48). Catalysed by indole-3-glycerol phosphate synthase: GSUB_12490.
Step 5: Indoleglycerol phosphate => L-Tryptophan. L-Serine + Indoleglycerol phosphate <=> L-Tryptophan + D-Glyceraldehyde 3-phosphate + H2O (R02722, EC 4.2.1.20). Catalysed by tryptophan synthase alpha chain: GSUB_12460; tryptophan synthase beta chain: GSUB_12475; tryptophan synthase beta chain: GSUB_12485.

Ornithine biosynthesis, glutamate => ornithine (module M00028, complete in this genome)
Step 1: L-Glutamate => N-Acetyl-L-glutamate. Acetyl-CoA + L-Glutamate <=> CoA + N-Acetyl-L-glutamate (R00259, EC 2.3.1.1). Catalysed by amino-acid N-acetyltransferase: GSUB_04480; glutamate N-acetyltransferase / amino-acid N-acetyltransferase: GSUB_04500.
Step 2: N-Acetyl-L-glutamate => N-Acetyl-L-glutamate 5-phosphate. ATP + N-Acetyl-L-glutamate <=> ADP + N-Acetyl-L-glutamate 5-phosphate (R02649, EC 2.7.2.8). Catalysed by acetylglutamate kinase: GSUB_03050.
Step 3: N-Acetyl-L-glutamate 5-phosphate => N-Acetyl-L-glutamate 5-semialdehyde. N-Acetyl-L-glutamate 5-semialdehyde + Orthophosphate + NADP+ <=> N-Acetyl-L-glutamate 5-phosphate + NADPH + H+ (R03443, EC 1.2.1.38). Catalysed by N-acetyl-gamma-glutamyl-phosphate reductase: argC (GSUB_10855).
Step 4: N-Acetyl-L-glutamate 5-semialdehyde => N-Acetylornithine. N-Acetylornithine + 2-Oxoglutarate <=> N-Acetyl-L-glutamate 5-semialdehyde + L-Glutamate (R02283, EC 2.6.1.11). Catalysed by acetylornithine/N-succinyldiaminopimelate aminotransferase: GSUB_03045.
Step 5: N-Acetylornithine => L-Ornithine. N-Acetylornithine + H2O <=> Acetate + L-Ornithine (R00669, EC 3.5.1.16). Catalysed by acetylornithine deacetylase: GSUB_00785. Alternatively: N-Acetylornithine + L-Glutamate <=> L-Ornithine + N-Acetyl-L-glutamate (R02282, EC 2.3.1.35). Catalysed by glutamate N-acetyltransferase / amino-acid N-acetyltransferase: GSUB_04500.

Pentose phosphate pathway, non-oxidative phase, fructose-6P => ribose-5P (module M00007, complete in this genome)
Step 1: D-Fructose 6-phosphate + D-Glyceraldehyde 3-phosphate <=> D-Erythrose 4-phosphate + D-Xylulose 5-phosphate (R01067, EC 2.2.1.1). Catalysed by transketolase: GSUB_02810, GSUB_02815, GSUB_14410.
Step 2: D-Erythrose 4-phosphate + D-Fructose 6-phosphate <=> Sedoheptulose 7-phosphate + D-Glyceraldehyde 3-phosphate. Sedoheptulose 7-phosphate + D-Glyceraldehyde 3-phosphate <=> D-Erythrose 4-phosphate + D-Fructose 6-phosphate (R08575, EC 2.2.1.2). Catalysed by transaldolase: GSUB_01820.
Step 3: Sedoheptulose 7-phosphate + D-Glyceraldehyde 3-phosphate <=> D-Ribose 5-phosphate + D-Xylulose 5-phosphate (R01641, EC 2.2.1.1). Catalysed by transketolase: GSUB_02810, GSUB_02815, GSUB_14410.
Step 4: D-Xylulose 5-phosphate <=> D-Ribulose 5-phosphate. D-Ribulose 5-phosphate <=> D-Xylulose 5-phosphate (R01529, EC 5.1.3.1). Catalysed by ribulose-phosphate 3-epimerase: GSUB_01565.
Step 5: D-Ribulose 5-phosphate <=> D-Ribose 5-phosphate. D-Ribose 5-phosphate <=> D-Ribulose 5-phosphate (R01056, EC 5.3.1.6). Catalysed by ribose 5-phosphate isomerase B: GSUB_07680.

Citrate cycle, first carbon oxidation, oxaloacetate => 2-oxoglutarate (module M00010, complete in this genome)
Step 1: Oxaloacetate + Acetyl-CoA => Citrate. Citrate + CoA <=> Acetyl-CoA + H2O + Oxaloacetate (R00351, EC 2.3.3.1). Catalysed by citrate synthase: GSUB_05645.
Step 2: Citrate => Isocitrate. Citrate <=> cis-Aconitate + H2O (R01325, EC 4.2.1.3). Catalysed by aconitate hydratase: acnA (GSUB_08440); aconitate hydratase 2 / 2-methylisocitrate dehydratase: GSUB_04840. Then: Isocitrate <=> cis-Aconitate + H2O (R01900, EC 4.2.1.3). Catalysed by aconitate hydratase: acnA; aconitate hydratase 2 / 2-methylisocitrate dehydratase: GSUB_04840. Alternatively: Citrate <=> Isocitrate (R01324, EC 4.2.1.3). Catalysed by aconitate hydratase: acnA; aconitate hydratase 2 / 2-methylisocitrate dehydratase: GSUB_04840.
Step 3: Isocitrate => 2-Oxoglutarate. Isocitrate + NADP+ <=> Oxalosuccinate + NADPH + H+ (R01899, EC 1.1.1.42). Catalysed by isocitrate dehydrogenase: GSUB_04810. Then: Oxalosuccinate <=> 2-Oxoglutarate + CO2 (R00268, EC 1.1.1.42). Catalysed by isocitrate dehydrogenase: GSUB_04810. Alternatively: Isocitrate + NADP+ <=> 2-Oxoglutarate + CO2 + NADPH + H+ (R00267, EC 1.1.1.42). Catalysed by isocitrate dehydrogenase: GSUB_04810.

Proline biosynthesis, glutamate => proline (module M00015, complete in this genome)
Step 1: L-Glutamate => L-Glutamyl 5-phosphate. ATP + L-Glutamate <=> ADP + L-Glutamyl 5-phosphate (R00239, EC 2.7.2.11). Catalysed by glutamate 5-kinase: GSUB_02035.
Step 2: L-Glutamyl 5-phosphate => L-Glutamate 5-semialdehyde. L-Glutamate 5-semialdehyde + Orthophosphate + NADP+ <=> L-Glutamyl 5-phosphate + NADPH + H+ (R03313, EC 1.2.1.41). Catalysed by glutamate-5-semialdehyde dehydrogenase: proA (GSUB_02040).
Step 3: L-Glutamate 5-semialdehyde => (S)-1-Pyrroline-5-carboxylate. L-Glutamate 5-semialdehyde <=> (S)-1-Pyrroline-5-carboxylate + H2O (R03314). Non-enzymatic.
Step 4: (S)-1-Pyrroline-5-carboxylate => L-Proline. L-Proline + NADP+ <=> (S)-1-Pyrroline-5-carboxylate + NADPH + H+ (R01251, EC 1.5.1.2). Catalysed by pyrroline-5-carboxylate reductase: GSUB_03405.

Arginine biosynthesis, ornithine => arginine (module M00844, complete in this genome)
Step 1: Carbamoyl phosphate + L-Ornithine => L-Citrulline. Carbamoyl phosphate + L-Ornithine <=> Orthophosphate + L-Citrulline (R01398, EC 2.1.3.3). Catalysed by ornithine carbamoyltransferase: GSUB_03040.
Step 2: L-Citrulline + L-Aspartate => N-(L-Arginino)succinate. ATP + L-Citrulline + L-Aspartate <=> AMP + Diphosphate + N-(L-Arginino)succinate (R01954, EC 6.3.4.5). Catalysed by argininosuccinate synthase: GSUB_03030.
Step 3: N-(L-Arginino)succinate => L-Arginine + Fumarate. N-(L-Arginino)succinate <=> Fumarate + L-Arginine (R01086, EC 4.3.2.1). Catalysed by argininosuccinate lyase: GSUB_03015.

Histidine biosynthesis, PRPP => histidine (module M00026, partly present)
Step 1: 5-Phospho-alpha-D-ribose 1-diphosphate => 1-(5-Phospho-D-ribosyl)-ATP. 1-(5-Phospho-D-ribosyl)-ATP + Diphosphate <=> ATP + 5-Phospho-alpha-D-ribose 1-diphosphate (R01071, EC 2.4.2.17). Catalysed by ATP phosphoribosyltransferase: GSUB_02520; ATP phosphoribosyltransferase regulatory subunit: GSUB_13895.
Step 2: 1-(5-Phospho-D-ribosyl)-ATP => Phosphoribosyl-AMP. 1-(5-Phospho-D-ribosyl)-ATP + H2O <=> Phosphoribosyl-AMP + Diphosphate (R04035, EC 3.6.1.31). Catalysed by phosphoribosyl-AMP cyclohydrolase / phosphoribosyl-ATP pyrophosphohydrolase: GSUB_02550.
Step 3: Phosphoribosyl-AMP => 5-(5-Phospho-D-ribosylaminoformimino)-1-(5-phosphoribosyl)-imidazole-4-carboxamide. Phosphoribosyl-AMP + H2O <=> 5-(5-Phospho-D-ribosylaminoformimino)-1-(5-phosphoribosyl)-imidazole-4-carboxamide (R04037, EC 3.5.4.19). Catalysed by phosphoribosyl-AMP cyclohydrolase / phosphoribosyl-ATP pyrophosphohydrolase: GSUB_02550.
Step 4: 5-(5-Phospho-D-ribosylaminoformimino)-1-(5-phosphoribosyl)-imidazole-4-carboxamide <=> N-(5'-Phospho-D-1'-ribulosylformimino)-5-amino-1-(5''-phospho-D-ribosyl)-4-imidazolecarboxamide (R04640, EC 5.3.1.16). Catalysed by phosphoribosylformimino-5-aminoimidazole carboxamide ribotide isomerase: GSUB_02540.
Step 5: N-(5'-Phospho-D-1'-ribulosylformimino)-5-amino-1-(5''-phospho-D-ribosyl)-4-imidazolecarboxamide => D-erythro-1-(Imidazol-4-yl)glycerol 3-phosphate. N-(5'-Phospho-D-1'-ribulosylformimino)-5-amino-1-(5''-phospho-D-ribosyl)-4-imidazolecarboxamide + L-Glutamine <=> D-erythro-1-(Imidazol-4-yl)glycerol 3-phosphate + 1-(5'-Phosphoribosyl)-5-amino-4-imidazolecarboxamide + L-Glutamate (R04558, EC 4.3.2.10). Catalysed by imidazole glycerol-phosphate synthase subunit HisF: GSUB_02545, GSUB_08845; imidazole glycerol-phosphate synthase subunit HisH: hisH (GSUB_02535).
Step 6: D-erythro-1-(Imidazol-4-yl)glycerol 3-phosphate => 3-(Imidazol-4-yl)-2-oxopropyl phosphate. D-erythro-1-(Imidazol-4-yl)glycerol 3-phosphate <=> 3-(Imidazol-4-yl)-2-oxopropyl phosphate + H2O (R03457, EC 4.2.1.19). Catalysed by imidazoleglycerol-phosphate dehydratase: hisB (GSUB_02530).
Step 7: 3-(Imidazol-4-yl)-2-oxopropyl phosphate => L-Histidinol phosphate. L-Histidinol phosphate + 2-Oxoglutarate <=> 3-(Imidazol-4-yl)-2-oxopropyl phosphate + L-Glutamate (R03243, EC 2.6.1.9). Catalysed by histidinol-phosphate aminotransferase: GSUB_00805.
Step 8: L-Histidinol phosphate => L-Histidinol. Reaction R03013. No gene is listed for this step.
Step 9: L-Histidinol => L-Histidinal. L-Histidinol + NAD+ <=> L-Histidinal + NADH + H+ (R03012, EC 1.1.1.23). Catalysed by histidinol dehydrogenase: GSUB_02525.
Step 10: L-Histidinal => L-Histidine. L-Histidinal + H2O + NAD+ <=> L-Histidine + NADH + H+ (R01163, EC 1.1.1.23). Catalysed by histidinol dehydrogenase: GSUB_02525.

Phenylalanine biosynthesis, chorismate => phenylpyruvate => phenylalanine (module M00024, partly present)
Step 1: Chorismate <=> Prephenate (R01715, EC 5.4.99.5). Catalysed by chorismate mutase: GSUB_10295; chorismate mutase / prephenate dehydratase: GSUB_10800.
Step 2: Prephenate => Phenylpyruvate. Prephenate <=> Phenylpyruvate + H2O + CO2 (R01373, EC 4.2.1.51). Catalysed by chorismate mutase / prephenate dehydratase: GSUB_10800.
Step 3: Phenylpyruvate => L-Phenylalanine. L-Phenylalanine + 2-Oxoglutarate <=> Phenylpyruvate + L-Glutamate (R00694, EC 2.6.1.1, 2.6.1.9). Catalysed by histidinol-phosphate aminotransferase: GSUB_00805; aspartate aminotransferase: GSUB_10805.

Tyrosine biosynthesis, chorismate => HPP => tyrosine (module M00025, partly present)
Step 1: Chorismate => Prephenate. Reaction R01715 (GSUB_10295, GSUB_10800), as in step 1 of module M00024.
Step 2: Prephenate => 3-(4-Hydroxyphenyl)pyruvate. Prephenate + NAD+ <=> 3-(4-Hydroxyphenyl)pyruvate + CO2 + NADH + H+ (R01728, EC 1.3.1.12). Catalysed by prephenate dehydrogenase: GSUB_10795.
Step 3: 3-(4-Hydroxyphenyl)pyruvate => L-Tyrosine. L-Tyrosine + 2-Oxoglutarate <=> 3-(4-Hydroxyphenyl)pyruvate + L-Glutamate (R00734, EC 2.6.1.1, 2.6.1.9). Catalysed by histidinol-phosphate aminotransferase: GSUB_00805; aspartate aminotransferase: GSUB_10805.

Isoleucine biosynthesis, pyruvate => 2-oxobutanoate (module M00535, partly present)
Step 1: Pyruvate => (R)-2-Methylmalate. Reaction R07399. No gene is listed for this step.
Step 2: (R)-2-Methylmalate => 2-Methylmaleate. (R)-2-Methylmalate <=> 2-Methylmaleate + H2O (R03896, EC 4.2.1.35). Catalysed by 3-isopropylmalate/(R)-2-methylmalate dehydratase large subunit: GSUB_10900; 3-isopropylmalate/(R)-2-methylmalate dehydratase small subunit: GSUB_10895.
Step 3: 2-Methylmaleate => D-erythro-3-Methylmalate. 2-Methylmaleate + H2O <=> D-erythro-3-Methylmalate (R03898, EC 4.2.1.35). Catalysed by 3-isopropylmalate/(R)-2-methylmalate dehydratase large subunit: GSUB_10900; 3-isopropylmalate/(R)-2-methylmalate dehydratase small subunit: GSUB_10895.
Step 4: D-erythro-3-Methylmalate => 2-Oxobutanoate. 2-Oxobutanoate + CO2 + NADH + H+ <=> D-erythro-3-Methylmalate + NAD+ (R00994, EC 1.1.1.85). Catalysed by 3-isopropylmalate dehydrogenase: GSUB_10890.

Serine biosynthesis, glycerate-3P => serine (module M00020, partly present)
Step 1: 3-Phospho-D-glycerate <=> 3-Phosphonooxypyruvate. 3-Phospho-D-glycerate + NAD+ <=> 3-Phosphonooxypyruvate + NADH + H+ (R01513, EC 1.1.1.95). Catalysed by D-3-phosphoglycerate dehydrogenase / 2-oxoglutarate reductase: GSUB_13900, GSUB_15940.
Step 2: 3-Phosphonooxypyruvate <=> O-Phospho-L-serine. Reaction R04173. No gene is listed for this step.
Step 3: O-Phospho-L-serine => L-Serine. O-Phospho-L-serine + H2O <=> L-Serine + Orthophosphate (R00582, EC 3.1.3.3). Catalysed by phosphoserine phosphatase: GSUB_13335.

Formaldehyde assimilation, ribulose monophosphate pathway (module M00345, partly present)
Step 1: D-Ribulose 5-phosphate + Formaldehyde <=> D-arabino-Hex-3-ulose 6-phosphate. Reaction R05338. No gene is listed for this step.
Step 2: D-arabino-Hex-3-ulose 6-phosphate <=> D-Fructose 6-phosphate. Reaction R05339. No gene is listed for this step.
Step 3: D-Fructose 6-phosphate <=> D-Fructose 1,6-bisphosphate. ATP + D-Fructose 6-phosphate <=> ADP + D-Fructose 1,6-bisphosphate (R00756, EC 2.7.1.11). Catalysed by 6-phosphofructokinase 1: GSUB_04515; 6-phosphofructokinase 2: GSUB_08860; ATP-dependent phosphofructokinase / diphosphate-dependent phosphofructokinase: GSUB_02655.
Step 4: D-Fructose 1,6-bisphosphate <=> D-Glyceraldehyde 3-phosphate. D-Fructose 1,6-bisphosphate <=> Glycerone phosphate + D-Glyceraldehyde 3-phosphate (R01068, EC 4.1.2.13). Catalysed by fructose-bisphosphate aldolase, class II: GSUB_13260.

Further reactions
* N-Succinyl-2-L-amino-6-oxoheptanedioate => N-Succinyl-LL-2,6-diaminoheptanedioate. N-Succinyl-LL-2,6-diaminoheptanedioate + 2-Oxoglutarate <=> N-Succinyl-2-L-amino-6-oxoheptanedioate + L-Glutamate (R04475, EC 2.6.1.17). Catalysed by acetylornithine/N-succinyldiaminopimelate aminotransferase: GSUB_03045.
* N-Acetyl-L-citrulline => L-Citrulline. N-Acetyl-L-citrulline + H2O <=> Acetate + L-Citrulline (R09107, EC 3.5.1.16). Catalysed by acetylornithine deacetylase: GSUB_00785.
* L-Threonine => 2-Oxobutanoate. L-Threonine <=> 2-Oxobutanoate + Ammonia (R00996, EC 4.3.1.19). Catalysed by threonine dehydratase: GSUB_11490.
* L-Methionine => S-Adenosyl-L-methionine. Orthophosphate + Diphosphate + S-Adenosyl-L-methionine <=> ATP + L-Methionine + H2O (R00177, EC 2.5.1.6). Catalysed by S-adenosylmethionine synthetase: GSUB_11010.
* O-Phospho-L-homoserine => L-Threonine. O-Phospho-L-homoserine + H2O <=> L-Threonine + Orthophosphate (R01466, EC 4.2.3.1). Catalysed by threonine synthase: GSUB_06740.
* L-Arogenate => L-Phenylalanine. L-Arogenate <=> L-Phenylalanine + H2O + CO2 (R00691, EC 4.2.1.51). Catalysed by chorismate mutase / prephenate dehydratase: GSUB_10800.
* O-Acetyl-L-serine + Hydrogen sulfide => L-Cysteine. O-Acetyl-L-serine + Hydrogen sulfide <=> L-Cysteine + Acetate (R00897, EC 2.5.1.47). Catalysed by cysteine synthase: GSUB_02445, GSUB_13565.
* D-Ribose 5-phosphate => 5-Phospho-alpha-D-ribose 1-diphosphate. ATP + D-Ribose 5-phosphate <=> AMP + 5-Phospho-alpha-D-ribose 1-diphosphate (R01049, EC 2.7.6.1). Catalysed by ribose-phosphate pyrophosphokinase: GSUB_05580.
* Pyruvate => Oxaloacetate. ATP + Pyruvate + HCO3- <=> ADP + Orthophosphate + Oxaloacetate (R00344, EC 6.4.1.1). Catalysed by pyruvate carboxylase: GSUB_04775.
* 3-Methyl-2-oxobutanoic acid => alpha-Isopropylmalate. alpha-Isopropylmalate + CoA <=> Acetyl-CoA + 3-Methyl-2-oxobutanoic acid + H2O (R01213, EC 2.3.3.13). Catalysed by 2-isopropylmalate synthase: GSUB_10905, GSUB_12340.
* alpha-Isopropylmalate => (2R,3S)-3-Isopropylmalate. (2R,3S)-3-Isopropylmalate <=> alpha-Isopropylmalate (R10170, EC 4.2.1.33). Catalysed by 3-isopropylmalate/(R)-2-methylmalate dehydratase large subunit: GSUB_10900; 3-isopropylmalate/(R)-2-methylmalate dehydratase small subunit: GSUB_10895.
* (2R,3S)-3-Isopropylmalate => 4-Methyl-2-oxopentanoate. (2R,3S)-3-Isopropylmalate + NAD+ <=> 4-Methyl-2-oxopentanoate + CO2 + NADH + H+ (R10052, EC 1.1.1.85). Catalysed by 3-isopropylmalate dehydrogenase: GSUB_10890.
* L-Aspartate <=> Oxaloacetate. L-Aspartate + 2-Oxoglutarate <=> Oxaloacetate + L-Glutamate (R00355, EC 2.6.1.1). Catalysed by aspartate aminotransferase: GSUB_10805.
* L-Glutamate => L-Glutamine. ATP + L-Glutamate + Ammonia <=> ADP + Orthophosphate + L-Glutamine (R00253, EC 6.3.1.2). Catalysed by glutamine synthetase: glnA (GSUB_08885).
* L-Glutamine => L-Glutamate. 2 L-Glutamate + NADP+ <=> L-Glutamine + 2-Oxoglutarate + NADPH + H+ (R00114, EC 1.4.1.13). Catalysed by glutamate synthase (NADPH) large chain: GSUB_01940, GSUB_13465; glutamate synthase (NADPH) small chain: GSUB_13470.
* L-Threonine <=> Glycine. L-Threonine <=> Glycine + Acetaldehyde (R00751, EC 4.1.2.48). Catalysed by threonine aldolase: GSUB_03245.
* Glycine <=> L-Serine. 5,10-Methylenetetrahydrofolate + Glycine + H2O <=> Tetrahydrofolate + L-Serine (R00945, EC 2.1.2.1). Catalysed by glycine hydroxymethyltransferase: glyA (GSUB_07685).
* L-Serine => Pyruvate. L-Serine <=> Pyruvate + Ammonia (R00220, EC 4.3.1.19). Catalysed by threonine dehydratase: GSUB_11490.
* 2-Oxoglutarate <=> L-Glutamate. L-Alanine + 2-Oxoglutarate <=> Pyruvate + L-Glutamate (R00258, EC 2.6.1.2). Catalysed by alanine-synthesizing transaminase: GSUB_16390.
* (S)-1-Pyrroline-5-carboxylate => L-Proline. L-Proline + NAD+ <=> (S)-1-Pyrroline-5-carboxylate + NADH + H+ (R01248, EC 1.5.1.2). Catalysed by pyrroline-5-carboxylate reductase: GSUB_03405.
* O-Phospho-L-serine => L-Cysteine. O-Phospho-L-serine + Hydrogen sulfide <=> L-Cysteine + Orthophosphate (R07274, EC 2.5.1.47). Catalysed by cysteine synthase: GSUB_02445, GSUB_13565.
* O-Acetyl-L-serine => S-Sulfo-L-cysteine. O-Acetyl-L-serine + Thiosulfate <=> S-Sulfo-L-cysteine + Acetate (R03132, EC 2.5.1.144). Catalysed by S-sulfo-L-cysteine synthase (O-acetyl-L-serine-dependent): cysM (GSUB_00535).
* L-Histidinol => L-Histidine. L-Histidinol + 2 NAD+ + H2O <=> L-Histidine + 2 NADH + 2 H+ (R01158, EC 1.1.1.23). Catalysed by histidinol dehydrogenase: GSUB_02525.
* L-Leucine <=> 4-Methyl-2-oxopentanoate. L-Leucine + 2-Oxoglutarate <=> 4-Methyl-2-oxopentanoate + L-Glutamate (R01090, EC 2.6.1.42). Catalysed by branched-chain amino acid aminotransferase: GSUB_01955, GSUB_04405.

Modules complete in this genome
* Lysine biosynthesis, DAP aminotransferase pathway, aspartate => lysine (M00527)
* Valine/isoleucine biosynthesis, pyruvate => valine / 2-oxobutanoate => isoleucine (M00019)
* Shikimate pathway, phosphoenolpyruvate + erythrose-4P => chorismate (M00022)
* Tryptophan biosynthesis, chorismate => tryptophan (M00023)
* Ornithine biosynthesis, glutamate => ornithine (M00028)
* Citrate cycle, first carbon oxidation, oxaloacetate => 2-oxoglutarate (M00010)
* Glycolysis, core module involving three-carbon compounds (M00002)
* PRPP biosynthesis, ribose-5P => PRPP (M00005)
* Pentose phosphate pathway, non-oxidative phase, fructose-6P => ribose-5P (M00007)
* Proline biosynthesis, glutamate => proline (M00015)
* Methionine biosynthesis, aspartate => homoserine => methionine (M00017)
* Isoleucine biosynthesis, threonine => 2-oxobutanoate => isoleucine (M00570)
* Leucine biosynthesis, 2-oxoisovalerate => 2-oxoisocaproate (M00432)
* Arginine biosynthesis, ornithine => arginine (M00844)
